One subsystem of Stanieria-Cyanosphaera (paromita98/RECONSTRUCTION-OF-GENOME-SCALE-METABOLIC-MODEL), a genome-scale metabolic model of Stanieria cyanosphaera: 16 reactions and 7 genes.

reaction | equation | compartment | EC | gene rule | PMID
L-Leucine:2-oxoglutarate aminotransferase | 2-Oxoglutarate + L-Leucine <=> L-Glutamate + 4MOP | cytosol | 2.6.1.42 | NC_019748_1_2667299_2668189 | -
L-Valine:2-oxoglutarate aminotransferase | 2-Oxoglutarate + L-Valine <=> L-Glutamate + 3-Methyl-2-oxobutanoate | cytosol | 2.6.1.42 | NC_019748_1_2667299_2668189 | -
L-Isoleucine:2-oxoglutarate aminotransferase | 2-Oxoglutarate + L-Isoleucine <=> L-Glutamate + 3MOP | cytosol | 2.6.1.42 | NC_019748_1_2667299_2668189 | -
2,3-Dihydroxy-3-methylbutanoate hydro-lyase | 2,3-Dihydroxy-isovalerate => H2O + 3-Methyl-2-oxobutanoate | cytosol | 4.2.1.9 | NC_019748_1_2882904_2881231 | -
(R)-2-Methylmalate hydro-lyase | D-Citramalate <=> H2O + Citraconate | cytosol | 4.2.1.35 | NC_019748_1_2206383_2204986 or NC_019748_1_4930051_4931748 | -
(R)-2,3-Dihydroxy-3-methylbutanoate hydro-lyase | (2R)-2,3-dihydroxy-3-methylbutanoate => H2O + 3-Methyl-2-oxobutanoate | cytosol | 4.2.1.9 | NC_019748_1_2882904_2881231 | -
pyruvate:pyruvate acetaldehydetransferase (decarboxylating) | H+ + 2 Pyruvate => CO2 + ALCTT | cytosol | 2.2.1.6, 4.1.3.18 | NC_019748_1_4818398_4820080 or NC_019748_1_751709_750123 | -
2-Acetolactate pyruvate-lyase (carboxylating) | ALCTT + TPP <=> Pyruvate + 2-Hydroxyethyl-ThPP | cytosol | 2.2.1.6, 4.1.3.18 | NC_019748_1_4818398_4820080 or NC_019748_1_751709_750123 | -
pyruvate:thiamin diphosphate acetaldehydetransferase (decarboxylating) | H+ + Pyruvate + TPP => CO2 + 2-Hydroxyethyl-ThPP | cytosol | 2.2.1.6, 4.1.3.18 | NC_019748_1_4818398_4820080 or NC_019748_1_751709_750123 | -
(S)-2-Aceto-2-hydroxybutanoate pyruvate-lyase (carboxylating) | 2-Hydroxyethyl-ThPP + 2-Oxobutyrate <=> TPP + 2-Aceto-2-hydroxybutanoate | cytosol | 2.2.1.6, 4.1.3.18 | NC_019748_1_4818398_4820080 or NC_019748_1_751709_750123 | -
(S)-2-Acetolactate pyruvate-lyase (carboxylating) | TPP + (2S)-2-hydroxy-2-methyl-3-oxobutanoate <=> Pyruvate + 2-Hydroxyethyl-ThPP | cytosol | 2.2.1.6, 4.1.3.18 | NC_019748_1_4818398_4820080 or NC_019748_1_751709_750123 | -
pyruvate:2-oxobutanoate acetaldehydetransferase (decarboxylating) | H+ + Pyruvate + 2-Oxobutyrate => CO2 + 2-Aceto-2-hydroxybutanoate | cytosol | 2.2.1.6, 4.1.3.18 | NC_019748_1_4818398_4820080 or NC_019748_1_751709_750123 | -
ketol-acid reductoisomerase (2-Acetolactate) | H+ + NADPH + 2-Aceto-2-hydroxybutanoate <=> NADP + 2,3-Dihydroxy-3-methylvalerate | cytosol | 1.1.1.86, 1.1.1.89 | NC_019748_1_3684921_3683935 | -
(R)-2,3-Dihydroxy-3-methylpentanoate hydro-lyase | 2,3-Dihydroxy-3-methylvalerate => H2O + 3MOP | cytosol | 4.2.1.9 | NC_019748_1_2882904_2881231 | -
dihydroxy-acid dehydratase (2,3-dihydroxy-3-methylpentanoate) | 2,3-Dihydroxy-3-methylvalerate => H2O + (R)-2-Oxo-3-methylpentanoate | cytosol | 4.2.1.9 | NC_019748_1_2882904_2881231 | -
pyruvate:pyruvate acetaldehydetransferase (decarboxylating) | H+ + 2 Pyruvate => CO2 + (2S)-2-hydroxy-2-methyl-3-oxobutanoate | cytosol | 2.2.1.6, 4.1.3.18 | NC_019748_1_4818398_4820080 or NC_019748_1_751709_750123 | -

Subsystem: L-isoleucine biosynthesis II